Peptide metabolism in Streptococcus pneumoniae 459 5
Subsystem of AGORA2 Streptococcus pneumoniae 459 5, a genome-scale metabolic model of Streptococcus pneumoniae 459 5, version 2.01. It holds 18 reactions and 2 genes.

- L-alanyl-L-aspartate + Water <=> L-alanine + L-aspartate in the cytosol. Hydrolysis of L-alanyl-L-aspartate (EC 3.4.11.23), encoded by CGSSP4595_RS08020 or CGSSP4595_RS04025. MetaNetX MNXR63966.
- L-alanyl-L-glutamine + Water <=> L-alanine + L-glutamine in the cytosol. Hydrolysis of L-alanyl-L-glutamine (EC 3.4.11.23), encoded by CGSSP4595_RS08020 or CGSSP4595_RS04025. MetaNetX MNXR63967.
- L-alanyl-L-glutamate + Water <=> L-alanine + L-glutamate in the cytosol. Hydrolysis of L-alanyl-L-glutamate (EC 3.4.11.23), encoded by CGSSP4595_RS08020 or CGSSP4595_RS04025. MetaNetX MNXR46338.
- L-alanylglycine + Water <=> L-alanine + Glycine in the cytosol. Hydrolysis of L-alanylglycine (EC 3.4.11.23), encoded by CGSSP4595_RS08020 or CGSSP4595_RS04025. MetaNetX MNXR63968.
- L-alanyl-L-histidine + Water <=> L-alanine + L-histidine in the cytosol. Hydrolysis of L-alanyl-L-histidine (EC 3.4.11.23), encoded by CGSSP4595_RS08020 or CGSSP4595_RS04025. MetaNetX MNXR63969.
- L-alanyl-L-leucine + Water <=> L-alanine + L-leucine in the cytosol. Hydrolysis of L-alanyl-L-leucine (EC 3.4.11.23), encoded by CGSSP4595_RS08020 or CGSSP4595_RS04025. MetaNetX MNXR14387.
- L-alanyl-L-threonine + Water <=> L-alanine + L-threonine in the cytosol. Hydrolysis of L-alanyl-L-threonine (EC 3.4.11.23), encoded by CGSSP4595_RS08020 or CGSSP4595_RS04025. MetaNetX MNXR80879.
- Water + L-methionyl-L-alanine <=> L-alanine + L-methionine in the cytosol. Hydrolysis of L-methionyl-L-alanine (EC 3.4.11.23), encoded by CGSSP4595_RS08020 or CGSSP4595_RS04025. MetaNetX MNXR80876.
- Glycyl-L-methionine + Water <=> Glycine + L-methionine in the cytosol. Hydrolysis of Glycyl-L-methionine (EC 3.4.11.23), encoded by CGSSP4595_RS08020 or CGSSP4595_RS04025. MetaNetX MNXR63965.
- Glycyl-L-asparagine + Water <=> L-asparagine + Glycine in the cytosol. Hydrolysis of Glycyl-L-asparagine (EC 3.4.11.23), encoded by CGSSP4595_RS08020 or CGSSP4595_RS04025. MetaNetX MNXR63971.
- Glycyl-L-aspartate + Water <=> L-aspartate + Glycine in the cytosol. Hydrolysis of Glycyl-L-aspartate (EC 3.4.11.23), encoded by CGSSP4595_RS08020 or CGSSP4595_RS04025. MetaNetX MNXR63975.
- Glycyl-L-glutamine + Water <=> L-glutamine + Glycine in the cytosol. Hydrolysis of Glycyl-L-glutamine (EC 3.4.11.23), encoded by CGSSP4595_RS08020 or CGSSP4595_RS04025. MetaNetX MNXR63972.
- Glycyl-L-glutamate + Water <=> L-glutamate + Glycine in the cytosol. Hydrolysis of Glycyl-L-glutamate (EC 3.4.11.23), encoded by CGSSP4595_RS08020 or CGSSP4595_RS04025. MetaNetX MNXR63973.
- Glycylleucine + Water <=> Glycine + L-leucine in the cytosol. Hydrolysis of Glycylleucine (EC 3.4.11.2), encoded by CGSSP4595_RS08020 or CGSSP4595_RS04025. MetaNetX MNXR100349.
- Glycylphenylalanine + Water <=> Glycine + L-phenylalanine in the cytosol. Hydrolysis of Glycylphenylalanine (EC 3.4.11.2), encoded by CGSSP4595_RS08020 or CGSSP4595_RS04025. MetaNetX MNXR100357.
- Glycylproline + Water <=> Glycine + L-proline in the cytosol. Hydrolysis of Prolylglycine (EC 3.4.13.18), encoded by CGSSP4595_RS08020 or CGSSP4595_RS04025. MetaNetX MNXR100360.
- Glycyl-L-tyrosine + Water <=> Glycine + L-tyrosine in the cytosol. Hydrolysis of Glycyl-L-tyrosine (EC 3.4.11.23), encoded by CGSSP4595_RS08020 or CGSSP4595_RS04025. MetaNetX MNXR29607.
- Gly-Cys + Water => L-cysteine + Glycine in the cytosol. Gly-Cys aminopeptidase, encoded by CGSSP4595_RS08020 or CGSSP4595_RS04025. MetaNetX MNXR29604.